Shewanella_SEED_model (Waschina/gapseqEval): Reactions with no subsystem (part 2 of 3)
Organism: an organism or community that the file does not name
377 reactions and 254 genes.

reaction | equation | compartment | EC | gene rule | PMID
12-methyl-tridecanoyl-ACP:malonyl-[acyl-carrier-protein] C-acyltransferase (decarboxylating) | Malonyl-acyl-carrierprotein- + 12-methyl-tridecanoyl-ACP => CO2 + ACP + 14-methyl-3-oxo-pentadecanoyl-ACP | cytosol_0 | 2.3.1.0 | 6666666.524381.peg.2704 and (6666666.524381.peg.2786 or 6666666.524381.peg.2708) | -
5-methyl-hexanoyl-ACP:malonyl-[acyl-carrier-protein] C-acyltransferase (decarboxylating) | Malonyl-acyl-carrierprotein- + 5-methyl-hexanoyl-ACP => CO2 + ACP + 7-methyl-3-oxo-octanoyl-ACP | cytosol_0 | 2.3.1.0 | 6666666.524381.peg.2704 and (6666666.524381.peg.2708 or 6666666.524381.peg.2786) | -
7-methyl-3-oxo-octanoyl-ACP:NADP+ oxidoreductase | H+ + 7-methyl-3-oxo-octanoyl-ACP + NADPH => 7-methyl-3-hydroxy-octanoyl-ACP + NADP | cytosol_0 | 1.1.1.0 | unknown gene | -
7-methyl-3-hydroxy-octanoyl-ACP hydro-lyase | 7-methyl-3-hydroxy-octanoyl-ACP => 7-methyl-trans-oct-2-enoyl-ACP + H2O | cytosol_0 | 4.2.1.0 | unknown gene | -
7-methyl-trans-oct-2-enoyl-ACP:NAD+ oxidoreductase (A-specific) | 7-methyl-trans-oct-2-enoyl-ACP + NADH + H+ => NAD + 7-methyl-octanoyl-ACP | cytosol_0 | 1.3.1.0 | unknown gene | -
4-methyl-hexanoyl-ACP:malonyl-[acyl-carrier-protein] C-acyltransferase (decarboxylating) | Malonyl-acyl-carrierprotein- + 4-methyl-hexanoyl-ACP => CO2 + ACP + 6-methyl-3-oxo-octanoyl-ACP | cytosol_0 | 2.3.1.0 | 6666666.524381.peg.2704 and (6666666.524381.peg.2786 or 6666666.524381.peg.2708) | -
6-methyl-3-oxo-octanoyl-ACP:NADP+ oxidoreductase | 6-methyl-3-oxo-octanoyl-ACP + NADPH + H+ => NADP + 6-methyl-3-hydroxy-octanoyl-ACP | cytosol_0 | 1.1.1.0 | unknown gene | -
6-methyl-3-hydroxy-octanoyl-ACP hydro-lyase | 6-methyl-3-hydroxy-octanoyl-ACP => 6-methyl-trans-oct-2-enoyl-ACP + H2O | cytosol_0 | 4.2.1.0 | unknown gene | -
6-methyl-trans-oct-2-enoyl-ACP:NAD+ oxidoreductase (A-specific) | H+ + 6-methyl-trans-oct-2-enoyl-ACP + NADH => 6-methyl-octanoyl-ACP + NAD | cytosol_0 | 1.3.1.0 | unknown gene | -
3-Oxooctodecanoyl-ACP:malonyl-[acyl-carrier-protein] C-acyltransferase (decarboxylating) | hexadecanoyl-acp + Malonyl-acyl-carrierprotein- => CO2 + ACP + 3-Oxooctodecanoyl-ACP | cytosol_0 | 2.3.1.0 | (6666666.524381.peg.2786 or 6666666.524381.peg.2708) and 6666666.524381.peg.2704 | -
8-methyl-nonanoyl-ACP:malonyl-[acyl-carrier-protein] C-acyltransferase (decarboxylating) | Malonyl-acyl-carrierprotein- + 8-methyl-nonanoyl-ACP => CO2 + ACP + 10-methyl-3-oxo-undecanoyl-ACP | cytosol_0 | 2.3.1.0 | (6666666.524381.peg.2708 or 6666666.524381.peg.2786) and 6666666.524381.peg.2704 | -
10-methyl-undecanoyl-ACP:malonyl-[acyl-carrier-protein] C-acyltransferase (decarboxylating) | Malonyl-acyl-carrierprotein- + 10-methyl-undecanoyl-ACP => CO2 + ACP + 12-methyl-3-oxo-tridecanoyl-ACP | cytosol_0 | 2.3.1.0 | 6666666.524381.peg.2704 and (6666666.524381.peg.2708 or 6666666.524381.peg.2786) | -
5-methyl-3-oxo-hexanoyl-ACP:NADP+ oxidoreductase | H+ + 5-methyl-3-oxo-hexanoyl-ACP + NADPH => 5-methyl-3-hydroxy-hexanoyl-ACP + NADP | cytosol_0 | 1.1.1.0 | unknown gene | -
5-methyl-3-hydroxy-hexanoyl-ACP hydro-lyase | 5-methyl-3-hydroxy-hexanoyl-ACP => H2O + 5-methyl-trans-hex-2-enoyl-ACP | cytosol_0 | 4.2.1.0 | unknown gene | -
5-methyl-trans-hex-2-enoyl-ACP:NADP+ oxidoreductase (A-specific) | 5-methyl-trans-hex-2-enoyl-ACP + NADPH + H+ => 5-methyl-hexanoyl-ACP + NADP | cytosol_0 | 1.3.1.0 | unknown gene | -
4-methyl-3-oxo-hexanoyl-ACP:NADP+ oxidoreductase | 4-methyl-3-oxo-hexanoyl-ACP + NADPH + H+ => NADP + 4-methyl-3-hydroxy-hexanoyl-ACP | cytosol_0 | 1.1.1.0 | unknown gene | -
4-methyl-3-hydroxy-hexanoyl-ACP hydro-lyase | 4-methyl-3-hydroxy-hexanoyl-ACP => H2O + 4-methyl-trans-hex-2-enoyl-ACP | cytosol_0 | 4.2.1.0 | unknown gene | -
4-methyl-trans-hex-2-enoyl-ACP:NADP+ oxidoreductase (A-specific) | H+ + NADPH + 4-methyl-trans-hex-2-enoyl-ACP => 4-methyl-hexanoyl-ACP + NADP | cytosol_0 | 1.3.1.0 | unknown gene | -
Lysophospholipase L1 (2-acylglycerophosphotidate, n-C18:0) (periplasm) | H2O + 1-octadecanoyl-sn-glycerol 3-phosphate <=> H+ + Glycerol-3-phosphate + ocdca | cytosol_0 | 3.1.1.5 | 6666666.524381.peg.4611 | -
Phosphatidylglycerol synthase (n-C16:0) | Glycerol-3-phosphate + CDP-1,2-dihexadecanoylglycerol <=> CMP + Phosphatidylglycerophosphate dihexadecanoyl | cytosol_0 | 2.7.8.5 | 6666666.524381.peg.1810 | -
phosphatidylglycerol phosphate phosphatase (n-C16:0) | H2O + Phosphatidylglycerophosphate dihexadecanoyl => Phosphate + H+ + Phosphatidylglycerol dihexadecanoyl | cytosol_0 | 3.1.3.27 | 6666666.524381.peg.3395 or 6666666.524381.peg.4234 | -
Phosphatidylglycerol synthase (n-C18:1) | Glycerol-3-phosphate + CDP-1,2-dioctadec-11-enoylglycerol <=> CMP + Phosphatidylglycerophosphate dioctadec-11-enoyl | cytosol_0 | 2.7.8.5 | 6666666.524381.peg.1810 | -
phosphatidylglycerol phosphate phosphatase (n-C18:1) | H2O + Phosphatidylglycerophosphate dioctadec-11-enoyl => Phosphate + H+ + Phosphatidylglycerol dioctadec-11-enoyl | cytosol_0 | 3.1.3.27 | 6666666.524381.peg.3395 or 6666666.524381.peg.4234 | -
Lysophospholipase L2 (2-acylglycerophosphotidate, n-C18:0) | H2O + 2-octadecanoyl-sn-glycerol 3-phosphate <=> 2 H+ + Glycerol-3-phosphate + ocdca | cytosol_0 | 3.1.1.5 | 6666666.524381.peg.4611 | -
isohexadecanoyl-CDPdiacylglycerol:sn-glycerol-3-phosphate 3-phosphatidyltransferase | Glycerol-3-phosphate + CDP-1,2-diisohexadecanoylglycerol <=> CMP + Diisohexadecanoylphosphatidylglycerophosphate | cytosol_0 | 2.7.8.5 | 6666666.524381.peg.1810 | -
isohexadecanoyl-Phosphatidylglycerophosphate phosphohydrolase | H2O + Diisohexadecanoylphosphatidylglycerophosphate => Phosphate + H+ + Diisohexadecanoylphosphatidylglycerol | cytosol_0 | 3.1.3.27 | 6666666.524381.peg.3395 or 6666666.524381.peg.4234 | -
Lysophospholipase L2 (2-acylglycerophosphotidate, n-C16:1) | H2O + 2-hexadec-9-enoyl-sn-glycerol 3-phosphate <=> 2 H+ + Glycerol-3-phosphate + hexadecenoate | cytosol_0 | 3.1.1.5 | 6666666.524381.peg.4611 | -
glycerol-3-phosphate dehydrogenase (menaquinone-8) | Glycerol-3-phosphate + Menaquinone 8 => Glycerone-phosphate + Menaquinol 8 | cytosol_0 | 1.1.99.5 | 6666666.524381.peg.954 | -
Glycerone phosphate phosphohydrolase (alkaline optimum) | H2O + Glycerone-phosphate => Phosphate + Glycerone | cytosol_0 | 3.1.3.1, 3.1.3.2 | 6666666.524381.peg.718 or 6666666.524381.peg.808 or 6666666.524381.peg.717 or 6666666.524381.peg.719 or 6666666.524381.peg.2226 | -
fumarate reductase | Fumarate + Menaquinol 8 <=> Succinate + Menaquinone 8 | cytosol_0 | 1.3.99.1 | 6666666.524381.peg.1878 or (6666666.524381.peg.1877 and unknown gene and 6666666.524381.peg.1876 and unknown genes and (6666666.524381.peg.387 or 6666666.524381.peg.3741)) or (6666666.524381.peg.1879 and 6666666.524381.peg.1878) | -
protoporphyrinogen oxidase (anaerobic) | 3 Fumarate + ProtoporphyrinogenIX <=> 3 Succinate + Protoporphyrin | cytosol_0 | 1.3.3.4 | 6666666.524381.peg.24 or 6666666.524381.peg.3634 or 6666666.524381.peg.26 | -
fumarate reductase | Fumarate + 2-Demethylmenaquinol 8 <=> Succinate + 2-Demethylmenaquinone 8 | cytosol_0 | 1.3.99.1 | 6666666.524381.peg.1878 or (unknown gene and (6666666.524381.peg.387 or 6666666.524381.peg.3741) and 6666666.524381.peg.1876 and unknown gene and 6666666.524381.peg.1877 and unknown gene) or (6666666.524381.peg.1879 and 6666666.524381.peg.1878) | -
quinone reductase | NADH + H+ + 2-Demethylmenaquinone 8 => NAD + 2-Demethylmenaquinol 8 | cytosol_0 | 1.6.5.2, 1.6.5.3 | 6666666.524381.peg.3445 | -
S-adenosylmethione:2-demethylmenaquinone methyltransferase | S-Adenosyl-L-methionine + 2-Demethylmenaquinone 8 => S-Adenosyl-homocysteine + H+ + Menaquinone 8 | cytosol_0 | - | unknown gene | -
S-Adenosyl-L-methionine:calmodulin-L-lysine N6-methyltransferase | S-Adenosyl-L-methionine + Calmodulin L-lysine <=> S-Adenosyl-homocysteine + H+ + Calmodulin N6-methyl-L-lysine | cytosol_0 | 2.1.1.60 | 6666666.524381.peg.2349 | -
S Adenosyl L methionine unsaturated phospholipid methyltransferase methenylating | S-Adenosyl-L-methionine + Phospholipid olefinic fatty acid <=> S-Adenosyl-homocysteine + H+ + Phospholipid methylene fatty acid | cytosol_0 | 2.1.1.16 | 6666666.524381.peg.4090 | -
NADH dehydrogenase (menaquinone-8 & 0 protons) | NADH + H+ + Menaquinone 8 => NAD + Menaquinol 8 | cytosol_0 | 1.6.5.3 | 6666666.524381.peg.3445 | -
Phosphatidylglycerol synthase (n-C18:0) | Glycerol-3-phosphate + CDP-1,2-dioctadecanoylglycerol <=> CMP + Phosphatidylglycerophosphate dioctadecanoyl | cytosol_0 | 2.7.8.5 | 6666666.524381.peg.1810 | -
phosphatidylglycerol phosphate phosphatase (n-C18:0) | H2O + Phosphatidylglycerophosphate dioctadecanoyl => Phosphate + H+ + Phosphatidylglycerol dioctadecanoyl | cytosol_0 | 3.1.3.27 | 6666666.524381.peg.3395 or 6666666.524381.peg.4234 | -
stearoyl-cardiolipin synthase | 2 Phosphatidylglycerol dioctadecanoyl => Stearoylcardiolipin (B. subtilis) + Glycerol | cytosol_0 | - | unknown gene | -
Lysophospholipase L2 (2-acylglycerophosphotidate, n-C16:0) | H2O + 2-hexadecanoyl-sn-glycerol 3-phosphate <=> 2 H+ + Glycerol-3-phosphate + Palmitate | cytosol_0 | 3.1.1.5 | 6666666.524381.peg.4611 | -
glycerol-3-phosphate acyltransferase (C14:0) | Glycerol-3-phosphate + Myristoyl-ACP => ACP + 1-tetradecanoyl-sn-glycerol 3-phosphate | cytosol_0 | 2.3.1.15 | 6666666.524381.peg.4483 | -
glycerol-3-phosphate acyltransferase (C18:1) | 2 H+ + Glycerol-3-phosphate + Octadecenoyl-ACP => ACP + 1-octadec-11-enoyl-sn-glycerol 3-phosphate | cytosol_0 | 2.3.1.15 | 6666666.524381.peg.4483 | -
Phosphatidylglycerol synthase (n-C14:1) | Glycerol-3-phosphate + CDP-1,2-ditetradec-7-enoylglycerol <=> CMP + Phosphatidylglycerophosphate ditetradec-7-enoyl | cytosol_0 | 2.7.8.5 | 6666666.524381.peg.1810 | -
phosphatidylglycerol phosphate phosphatase (n-C14:1) | H2O + Phosphatidylglycerophosphate ditetradec-7-enoyl => Phosphate + H+ + Phosphatidylglycerol ditetradec-7-enoyl | cytosol_0 | 3.1.3.27 | 6666666.524381.peg.3395 or 6666666.524381.peg.4234 | -
Lysophospholipase L2 (2-acylglycerophosphotidate, n-C14:0) | H2O + 2-tetradecanoyl-sn-glycerol 3-phosphate <=> 2 H+ + Glycerol-3-phosphate + Myristic acid | cytosol_0 | 3.1.1.5 | 6666666.524381.peg.4611 | -
glycerol-3-phosphate acyltransferase (C14:1) | 2 H+ + Glycerol-3-phosphate + Tetradecenoyl-ACP => ACP + 1-tetradec-7-enoyl-sn-glycerol 3-phosphate | cytosol_0 | 2.3.1.15 | 6666666.524381.peg.4483 | -
Lysophospholipase L1 (2-acylglycerophosphotidate, n-C14:1) (periplasm) | H2O + 1-tetradec-7-enoyl-sn-glycerol 3-phosphate => 2 H+ + Glycerol-3-phosphate + tetradecenoate | cytosol_0 | 3.1.1.5 | 6666666.524381.peg.4611 | -
glycerol 3 phosphate acyl coa acyltransferase 16 0 | H+ + Glycerol-3-phosphate + Palmitoyl-CoA => CoA + 1-hexadecanoyl-sn-glycerol 3-phosphate | cytosol_0 | 2.3.1.15 | 6666666.524381.peg.4483 | -
Phosphatidylglycerol synthase (n-C14:0) | Glycerol-3-phosphate + CDP-1,2-ditetradecanoylglycerol <=> CMP + Phosphatidylglycerophosphate ditetradecanoyl | cytosol_0 | 2.7.8.5 | 6666666.524381.peg.1810 | -
phosphatidylglycerol phosphate phosphatase (n-C14:0) | H2O + Phosphatidylglycerophosphate ditetradecanoyl => Phosphate + H+ + Phosphatidylglycerol ditetradecanoyl | cytosol_0 | 3.1.3.27 | 6666666.524381.peg.3395 or 6666666.524381.peg.4234 | -
glycerol-3-phosphate acyltransferase (C16:1) | 2 H+ + Glycerol-3-phosphate + Hexadecenoyl-ACP => ACP + 1-hexadec-9-enoyl-sn-glycerol 3-phosphate | cytosol_0 | 2.3.1.15 | 6666666.524381.peg.4483 | -
Lysophospholipase L1 (2-acylglycerophosphotidate, n-C16:1) (periplasm) | H2O + 1-hexadec-9-enoyl-sn-glycerol 3-phosphate <=> 2 H+ + Glycerol-3-phosphate + hexadecenoate | cytosol_0 | 3.1.1.5 | 6666666.524381.peg.4611 | -
glycerol-3-phosphate acyltransferase (C16:0) | 2 H+ + Glycerol-3-phosphate + Palmitoyl-ACP => ACP + 1-hexadecanoyl-sn-glycerol 3-phosphate | cytosol_0 | 2.3.1.15 | 6666666.524381.peg.4483 | -
isotetradecanoyl-CDPdiacylglycerol:sn-glycerol-3-phosphate 3-phosphatidyltransferase | Glycerol-3-phosphate + CDP-1,2-diisotetradecanoylglycerol <=> CMP + Diisotetradecanoylphosphatidylglycerophosphate | cytosol_0 | 2.7.8.5 | 6666666.524381.peg.1810 | -
isotetradecanoyl-Phosphatidylglycerophosphate phosphohydrolase | H2O + Diisotetradecanoylphosphatidylglycerophosphate => Phosphate + H+ + Diisotetradecanoylphosphatidylglycerol | cytosol_0 | 3.1.3.27 | 6666666.524381.peg.3395 or 6666666.524381.peg.4234 | -
Phosphatidylglycerol synthase (n-C12:0) | Glycerol-3-phosphate + CDP-1,2-didodecanoylglycerol <=> CMP + Phosphatidylglycerophosphate didodecanoyl | cytosol_0 | 2.7.8.5 | 6666666.524381.peg.1810 | -
phosphatidylglycerol phosphate phosphatase (n-C14:0) | H2O + Phosphatidylglycerophosphate didodecanoyl => Phosphate + H+ + Phosphatidylglycerol didodecanoyl | cytosol_0 | 3.1.3.27 | 6666666.524381.peg.3395 or 6666666.524381.peg.4234 | -
Phosphatidylglycerol synthase (n-C16:1) | Glycerol-3-phosphate + CDP-1,2-dihexadec-9-enoylglycerol <=> CMP + Phosphatidylglycerophosphate dihexadec-9-enoyl | cytosol_0 | 2.7.8.5 | 6666666.524381.peg.1810 | -
phosphatidylglycerol phosphate phosphatase (n-C16:1) | H2O + Phosphatidylglycerophosphate dihexadec-9-enoyl => Phosphate + H+ + Phosphatidylglycerol dihexadec-9-enoyl | cytosol_0 | 3.1.3.27 | 6666666.524381.peg.3395 or 6666666.524381.peg.4234 | -
Lysophospholipase L1 (2-acylglycerophosphoethanolamine, n-C16:1) (periplasm) | H2O + 1-Acyl-sn-glycero-3-phosphoethanolamine hexadec-9-enoyl <=> H+ + Glycerophosphoethanolamine + hexadecenoate | cytosol_0 | 3.1.1.5 | 6666666.524381.peg.4611 | -
Lysophospholipase L2 (2-acylglycerophosphoethanolamine, n-C12:0) | H2O + 2-Acyl-sn-glycero-3-phosphoethanolamine dodecanoyl <=> H+ + Glycerophosphoethanolamine + ddca | cytosol_0 | 3.1.1.5 | 6666666.524381.peg.4611 | -
Lysophospholipase L1 (2-acylglycerophosphoethanolamine, n-C18:1) (periplasm) | H2O + L-2-Lysophosphatidylethanolamine <=> H+ + Glycerophosphoethanolamine + octadecenoate | cytosol_0 | 3.1.1.5 | 6666666.524381.peg.4611 | -
Lysophospholipase L2 (2-acylglycerophosphoethanolamine, n-C16:0) | H2O + 2-Acyl-sn-glycero-3-phosphoethanolamine (n-C16:0) <=> H+ + Palmitate + Glycerophosphoethanolamine | cytosol_0 | 3.1.1.5 | 6666666.524381.peg.4611 | -
Lysophospholipase L1 (2-acylglycerophosphoglycerol, n-C16:0) (periplasm) | H2O + 1-Acyl-sn-glycero-3-phosphoglycerol hexadecanoyl <=> H+ + Palmitate + Glycerophosphoglycerol | cytosol_0 | 3.1.1.5 | 6666666.524381.peg.4611 | -
Lysophospholipase L2 (2-acylglycerophosphoglycerol, n-C16:0) | H2O + 2-Acyl-sn-glycero-3-phosphoglycerol hexadecanoyl <=> H+ + Palmitate + Glycerophosphoglycerol | cytosol_0 | 3.1.1.5 | 6666666.524381.peg.4611 | -
Lysophospholipase L1 (2-acylglycerophosphoethanolamine, n-C16:0) (periplasm) | H2O + 1-Acyl-sn-glycero-3-phosphoethanolamine hexadecanoyl <=> H+ + Palmitate + Glycerophosphoethanolamine | cytosol_0 | 3.1.1.5 | 6666666.524381.peg.4611 | -
Lysophospholipase L2 (2-acylglycerophosphoethanolamine, n-C18:1) | H2O + 2-Acyl-sn-glycero-3-phosphoethanolamine octadec-11-enoyl <=> H+ + Glycerophosphoethanolamine + octadecenoate | cytosol_0 | 3.1.1.5 | 6666666.524381.peg.4611 | -
Lysophospholipase L2 (2-acylglycerophosphoethanolamine, n-C14:0) | H2O + 2-Acyl-sn-glycero-3-phosphoethanolamine tetradecanoyl <=> H+ + Glycerophosphoethanolamine + Myristic acid | cytosol_0 | 3.1.1.5 | 6666666.524381.peg.4611 | -
Lysophospholipase L2 (2-acylglycerophosphoethanolamine, n-C18:0) | H2O + 2-Acyl-sn-glycero-3-phosphoethanolamine (n-C18:0) <=> H+ + Glycerophosphoethanolamine + ocdca | cytosol_0 | 3.1.1.5 | 6666666.524381.peg.4611 | -
Lysophospholipase L1 (2-acylglycerophosphoethanolamine, n-C14:0) (periplasm) | H2O + 1-Acyl-sn-glycero-3-phosphoethanolamine tetradecanoyl <=> H+ + Glycerophosphoethanolamine + Myristic acid | cytosol_0 | 3.1.1.5 | 6666666.524381.peg.4611 | -
Lysophospholipase L1 (2-acylglycerophosphoethanolamine, n-C12:0) (periplasm) | H2O + 1-Acyl-sn-glycero-3-phosphoethanolamine dodecanoyl <=> H+ + Glycerophosphoethanolamine + ddca | cytosol_0 | 3.1.1.5 | 6666666.524381.peg.4611 | -
Lysophospholipase L1 (2-acylglycerophosphoethanolamine, n-C14:1) (periplasm) | H2O + 1-Acyl-sn-glycero-3-phosphoethanolamine tetradec-7-enoyl <=> H+ + Glycerophosphoethanolamine + tetradecenoate | cytosol_0 | 3.1.1.5 | 6666666.524381.peg.4611 | -
Lysophospholipase L2 (2-acylglycerophosphoethanolamine, n-C16:1) | H2O + 2-Acyl-sn-glycero-3-phosphoethanolamine hexadec-9-enoyl <=> H+ + Glycerophosphoethanolamine + hexadecenoate | cytosol_0 | 3.1.1.5 | 6666666.524381.peg.4611 | -
Lysophospholipase L1 (2-acylglycerophosphoglycerol, n-C16:1) (periplasm) | H2O + 1-Acyl-sn-glycero-3-phosphoglycerol hexadec-9-enoyl <=> H+ + Glycerophosphoglycerol + hexadecenoate | cytosol_0 | 3.1.1.5 | 6666666.524381.peg.4611 | -
Glycerophosphodiester phosphodiesterase (Glycerophosphoglycerol) | H2O + Glycerophosphoglycerol => H+ + Glycerol-3-phosphate + Glycerol | cytosol_0 | 3.1.4.46 | 6666666.524381.peg.572 | -
Lysophospholipase L2 (2-acylglycerophosphoglycerol, n-C12:0) | H2O + 2-Acyl-sn-glycero-3-phosphoglycerol dodecanoyl <=> H+ + ddca + Glycerophosphoglycerol | cytosol_0 | 3.1.1.5 | 6666666.524381.peg.4611 | -
Lysophospholipase L1 (2-acylglycerophosphoglycerol, n-C12:0) (periplasm) | H2O + 1-Acyl-sn-glycero-3-phosphoglycerol dodecanoyl <=> H+ + ddca + Glycerophosphoglycerol | cytosol_0 | 3.1.1.5 | 6666666.524381.peg.4611 | -
Lysophospholipase L1 (2-acylglycerophosphoglycerol, n-C18:0) (periplasm) | H2O + 1-Acyl-sn-glycero-3-phosphoglycerol octadecanoyl <=> H+ + ocdca + Glycerophosphoglycerol | cytosol_0 | 3.1.1.5 | 6666666.524381.peg.4611 | -
Lysophospholipase L2 (2-acylglycerophosphoglycerol, n-C18:0) | H2O + 2-Acyl-sn-glycero-3-phosphoglycerol octadecanoyl <=> H+ + ocdca + Glycerophosphoglycerol | cytosol_0 | 3.1.1.5 | 6666666.524381.peg.4611 | -
Phospholipase A1 (phosphatidate, n-C18:0) (periplasm) | H+ + 2-octadecanoyl-sn-glycerol 3-phosphate + ocdca => H2O + 1,2-dioctadecanoyl-sn-glycerol 3-phosphate | cytosol_0 | 3.1.1.32 | unknown gene | -
CDP-diacylglycerol synthetase (n-C18:0) | CTP + 1,2-dioctadecanoyl-sn-glycerol 3-phosphate <=> PPi + H+ + CDP-1,2-dioctadecanoylglycerol | cytosol_0 | 2.7.7.41 | 6666666.524381.peg.1591 | -
Phosphatidylserine syntase (n-C18:0) | L-Serine + CDP-1,2-dioctadecanoylglycerol => CMP + 2 H+ + phosphatidylserine dioctadecanoyl | cytosol_0 | 2.7.8.8 | 6666666.524381.peg.2326 or 6666666.524381.peg.3501 | -
Phosphatidylserine decarboxylase (n-C18:0) | 2 H+ + phosphatidylserine dioctadecanoyl <=> CO2 + phosphatidylethanolamine dioctadecanoyl | cytosol_0 | 4.1.1.65 | 6666666.524381.peg.576 | -
diacylglycerol kinase (n-C18:0) | ATP + 1,2-Diacyl-sn-glycerol dioctadecanoyl <=> ADP + 1,2-dioctadecanoyl-sn-glycerol 3-phosphate | cytosol_0 | 2.7.1.107 | 6666666.524381.peg.2153 | -
Lysophospholipase L1 (2-acylglycerophosphoglycerol, n-C14:1) (periplasm) | H2O + 1-Acyl-sn-glycero-3-phosphoglycerol tetradec-7-enoyl <=> H+ + Glycerophosphoglycerol + tetradecenoate | cytosol_0 | 3.1.1.5 | 6666666.524381.peg.4611 | -
Lysophospholipase L2 (2-acylglycerophosphoglycerol, n-C14:0) | H2O + 2-Acyl-sn-glycero-3-phosphoglycerol tetradecanoyl <=> H+ + Glycerophosphoglycerol + Myristic acid | cytosol_0 | 3.1.1.5 | 6666666.524381.peg.4611 | -
Lysophospholipase L2 (2-acylglycerophosphoglycerol, n-C18:1) | H2O + 2-Acyl-sn-glycero-3-phosphoglycerol octadec-11-enoyl <=> H+ + Glycerophosphoglycerol + octadecenoate | cytosol_0 | 3.1.1.5 | 6666666.524381.peg.4611 | -
Lysophospholipase L1 (2-acylglycerophosphoglycerol, n-C14:0) (periplasm) | H2O + 1-Acyl-sn-glycero-3-phosphoglycerol tetradecanoyl <=> H+ + Glycerophosphoglycerol + Myristic acid | cytosol_0 | 3.1.1.5 | 6666666.524381.peg.4611 | -
Lysophospholipase L1 (2-acylglycerophosphoglycerol, n-C18:1) (periplasm) | H2O + 1-Acyl-sn-glycero-3-phosphoglycerol octadec-11-enoyl <=> H+ + Glycerophosphoglycerol + octadecenoate | cytosol_0 | 3.1.1.5 | 6666666.524381.peg.4611 | -
Lysophospholipase L2 (2-acylglycerophosphoglycerol, n-C16:1) | H2O + 2-Acyl-sn-glycero-3-phosphoglycerol hexadec-9-enoyl <=> H+ + Glycerophosphoglycerol + hexadecenoate | cytosol_0 | 3.1.1.5 | 6666666.524381.peg.4611 | -
fatty-acid--CoA ligase (hexadecenoate), peroxisomal | ATP + CoA + hexadecenoate => PPi + AMP + Hexadecenoyl-CoA | cytosol_0 | - | 6666666.524381.peg.4780 or 6666666.524381.peg.3582 or 6666666.524381.peg.2510 or 6666666.524381.peg.342 or 6666666.524381.peg.1922 or 6666666.524381.peg.74 | -
fatty-acid--CoA ligase (octadecenoate) | ATP + CoA + octadecenoate => PPi + AMP + Octadecenoyl-CoA | cytosol_0 | - | 6666666.524381.peg.2510 or 6666666.524381.peg.3582 or 6666666.524381.peg.4780 or 6666666.524381.peg.342 or 6666666.524381.peg.1922 or 6666666.524381.peg.74 | -
isohexadecanoyl-lipoteichoic acid synthesis (n=24), linked, unsubstituted | 24 CDPglycerol + Diglucosyl-1,2 diisohexadecanoylglycerol <=> 24 CMP + 24 H+ + Isohexadecanoyllipoteichoic acid (n=24), linked, unsubstituted | cytosol_0 | 2.7.8.12 | 6666666.524381.peg.4559 | -
citrate hydroxymutase | Citrate <=> Isocitrate | cytosol_0 | 4.2.1.3 | 6666666.524381.peg.420 and 6666666.524381.peg.420 and unknown genes | -
DNA replication | => DNA replication | cytosol_0 | - | unknown genes and 6666666.524381.peg.1601 and 6666666.524381.peg.2635 and 6666666.524381.peg.2543 and unknown genes and 6666666.524381.peg.451 and unknown gene and 6666666.524381.peg.3936 and 6666666.524381.peg.2347 and unknown gene and 6666666.524381.peg.7 and 6666666.524381.peg.1141 and 6666666.524381.peg.4023 and unknown gene and 6666666.524381.peg.2951 and 6666666.524381.peg.10 and 6666666.524381.peg.1962 and 6666666.524381.peg.2830 and 6666666.524381.peg.8 and 6666666.524381.peg.2950 and unknown gene | -
ATP:guanidinoethyyl-methyl-phosphate phosphotransferase | ATP + Guanidinoethyl methyl phosphate <=> ADP + H+ + N'-Phosphoguanidinoethyl methyl phosphate | cytosol_0 | 2.7.3.7 | 6666666.524381.peg.2135 or 6666666.524381.peg.2137 | -
Sulfate adenyltransferase | H2O + ATP + GTP + Sulfate <=> Phosphate + PPi + GDP + H+ + APS | cytosol_0 | - | 6666666.524381.peg.3640 and 6666666.524381.peg.3639 | -
AMP sulfite thioredoxin disulfide oxidoreductaseadenosine 5 phosphosulfate forming | APS + trdrd => AMP + H+ + Sulfite + trdox | cytosol_0 | 1.8.4.10 | 6666666.524381.peg.3649 and unknown gene | -
O-Succinylbenzoyl-CoA 1,4-dihydroxy-2-naphthoate-lyase | Succinylbenzoyl-CoA => CoA + 1-4-Dihydroxy-2-naphthoate | cytosol_0 | 4.1.3.36 | 6666666.524381.peg.4616 or 6666666.524381.peg.1843 | -
ATP:D-ribose-5-phosphate 1-phosphotransferase | ATP + H+ + ribose-5-phosphate <=> ADP + Ribose 1,5-bisphosphate | cytosol_0 | 2.7.1.18 | 6666666.524381.peg.3078 | -
succinate dehyrdogenase | FADH2 + Ubiquinone-8 => FAD + H+ + Ubiquinol-8 | cytosol_0 | - | (6666666.524381.peg.1879 and 6666666.524381.peg.1878) or 6666666.524381.peg.1876 or 6666666.524381.peg.1877 | -
rxn03463 | CMP-N-acetylneuraminate + GT1a <=> CMP + H+ + GQ1 | cytosol_0 | 2.4.99.8 | 6666666.524381.peg.1488 | -
ATP:nucleoside-phosphate phosphotransferase | ATP + Nucleoside phosphate <=> ADP + NDP | cytosol_0 | 2.7.4.4 | 6666666.524381.peg.348 | -
ATP:N-acetyl-D-glucosamine 1-phosphotransferase | ATP + N-Acetyl-D-glucosamine <=> ADP + H+ + N-Acetyl-D-glucosamine1-phosphate | cytosol_0 | 2.7.1.162 | 6666666.524381.peg.4556 | -
Methyltransferase | S-Adenosyl-L-methionine + Tetrahydropteroyltri-L-glutamate => S-Adenosyl-homocysteine + H+ + 5-Methyltetrahydropteroyltri-L-glutamate | cytosol_0 | 2.1.1.- | 6666666.524381.peg.795 | -
diacylglycerol kinase (n-C14:1) | ATP + 1,2-Diacyl-sn-glycerol ditetradec-7-enoyl <=> ADP + 1,2-ditetradec-7-enoyl-sn-glycerol 3-phosphate | cytosol_0 | 2.7.1.107 | 6666666.524381.peg.2153 | -
CDP-diacylglycerol synthetase (n-C14:1) | CTP + 1,2-ditetradec-7-enoyl-sn-glycerol 3-phosphate <=> PPi + H+ + CDP-1,2-ditetradec-7-enoylglycerol | cytosol_0 | 2.7.7.41 | 6666666.524381.peg.1591 | -
Phosphatidylserine syntase (n-C14:1) | L-Serine + CDP-1,2-ditetradec-7-enoylglycerol => CMP + 2 H+ + phosphatidylserine ditetradec-7-enoyl | cytosol_0 | 2.7.8.8 | 6666666.524381.peg.2326 or 6666666.524381.peg.3501 | -
Phosphatidylserine decarboxylase (n-C14:1) | 2 H+ + phosphatidylserine ditetradec-7-enoyl <=> CO2 + phosphatidylethanolamine ditetradec-7-enoyl | cytosol_0 | 4.1.1.65 | 6666666.524381.peg.576 | -
Formate:dihydrofolate ligase (ADP-forming) | ATP + Formate + Dihydrofolate <=> ADP + Phosphate + 10-Formyldihydrofolate | cytosol_0 | 6.3.4.17 | 6666666.524381.peg.2435 | -
O3 acetyl L serine thiosulfate 2 amino 2 carboxyethyltransferase reducing L cysteine forming | H2S2O3 + O-Acetyl-L-serine + trdrd => Acetate + H+ + Sulfite + L-Cysteine + trdox | cytosol_0 | 2.5.1.47, 2.5.1.49 | 6666666.524381.peg.2835 | -
O3-Acetyl-L-serine acetate-lyase (adding 3,4-dihydroxypyridin-1-yl) | O-Acetyl-L-serine + 3,4-Dihydroxypyridine <=> Acetate + 2 H+ + 3-(3,4-Dihydroxypyridin-1-yl)-L-alanine | cytosol_0 | 2.5.1.52 | 6666666.524381.peg.3202 | -
Branched chain acyl CoA dehydrogenase | FADH2 + Tiglyl-CoA => FAD + H+ + 2-Methylbutyryl-CoA | cytosol_0 | 1.3.99.12 | 6666666.524381.peg.1634 | -
rxn03185 | CMP-N-acetylneuraminate + GD1a <=> CMP + H+ + GT1b | cytosol_0 | 2.4.99.8 | 6666666.524381.peg.1488 | -
rxn02687 | NAD + (R)-Mandelate <=> NADH + H+ + Benzoylformate | cytosol_0 | 1.1.1.379, 1.2.1.- | 6666666.524381.peg.3007 | -
ATP sedoheptulose 1 phosphotransferase | ATP + Volemulose <=> ADP + Sedoheptulose 1-phosphate | cytosol_0 | 2.7.1.3 | 6666666.524381.peg.205 | -
reduced riboflavin NAD plus oxidoreductase | NADH + 2 H+ + Riboflavin <=> NAD + Reduced riboflavin | cytosol_0 | 1.5.1.30, 1.5.1.41 | 6666666.524381.peg.1738 | -
NAD kinase (dTTP) | NAD + TTP <=> NADP + H+ + dTDP | cytosol_0 | 2.7.1.23 | 6666666.524381.peg.1485 | -
methionyl aminopeptidase | H2O + gly-pro-L => Glycine + L-Proline | cytosol_0 | - | 6666666.524381.peg.1584 or (6666666.524381.peg.1335 or 6666666.524381.peg.936) or (6666666.524381.peg.2530 or 6666666.524381.peg.1029) or 6666666.524381.peg.2062 or 6666666.524381.peg.853 or 6666666.524381.peg.2062 | -
FACOAL150(anteiso) | ATP + CoA + fa4 => PPi + AMP + fa4coa | cytosol_0 | 6.2.1.3 | 6666666.524381.peg.74 or 6666666.524381.peg.1922 or 6666666.524381.peg.342 or 6666666.524381.peg.4780 or 6666666.524381.peg.3582 or 6666666.524381.peg.2510 | -
isopentadecanoyl-Diacylglycerol kinase | ATP + 1,2-Diisopentadecanoyl-sn-glycerol <=> ADP + 1,2-diisopentadecanoyl-sn-glycerol 3-phosphate | cytosol_0 | 2.7.1.107 | 6666666.524381.peg.2153 | -
isopentadecanoyl-phosphatidate cytidylyltransferase | CTP + 1,2-diisopentadecanoyl-sn-glycerol 3-phosphate <=> PPi + H+ + CDP-1,2-diisopentadecanoylglycerol | cytosol_0 | 2.7.7.41 | 6666666.524381.peg.1591 | -
isopentadecanoyl-CDPdiacylglycerol-serine O-phosphatidyltransferase | L-Serine + CDP-1,2-diisopentadecanoylglycerol => CMP + 2 H+ + Diisopentadecanoylphosphatidylserine | cytosol_0 | 2.7.8.8 | 6666666.524381.peg.3501 or 6666666.524381.peg.2326 | -
isopentadecanoyl-phosphatidylserine decarboxylase | 2 H+ + Diisopentadecanoylphosphatidylserine <=> CO2 + Diisopentadecanoylphosphatidylethanolamine | cytosol_0 | 4.1.1.65 | 6666666.524381.peg.576 | -
Biuret amidohydrolase | H2O + H+ + Biuret <=> CO2 + NH3 + Urea | cytosol_0 | 3.5.1.84 | 6666666.524381.peg.2462 or 6666666.524381.peg.1033 or 6666666.524381.peg.31 | -
D ribose aldose ketose isomerase | D-Ribose <=> D-Ribulose | cytosol_0 | 5.3.1.20 | 6666666.524381.peg.2957 | -
diacylglycerol kinase (n-C18:1) | ATP + 1,2-Diacyl-sn-glycerol dioctadec-11-enoyl <=> ADP + 1,2-dioctadec-11-enoyl-sn-glycerol 3-phosphate | cytosol_0 | 2.7.1.107 | 6666666.524381.peg.2153 | -
CDP-diacylglycerol synthetase (n-C18:1) | CTP + 1,2-dioctadec-11-enoyl-sn-glycerol 3-phosphate <=> PPi + H+ + CDP-1,2-dioctadec-11-enoylglycerol | cytosol_0 | 2.7.7.41 | 6666666.524381.peg.1591 | -
Phosphatidylserine syntase (n-C18:1) | L-Serine + CDP-1,2-dioctadec-11-enoylglycerol => CMP + 2 H+ + phosphatidylserine dioctadec-11-enoyl | cytosol_0 | 2.7.8.8 | 6666666.524381.peg.2326 or 6666666.524381.peg.3501 | -
Phosphatidylserine decarboxylase (n-C18:1) | 2 H+ + phosphatidylserine dioctadec-11-enoyl <=> CO2 + phosphatidylethanolamine dioctadec-11-enoyl | cytosol_0 | 4.1.1.65 | 6666666.524381.peg.576 | -